AGORA2 Rhodococcus erythropolis XP: Transport, extracellular (part 1 of 2)
Organism: Rhodococcus erythropolis XP
166 reactions and 187 genes.

reaction | equation | compartment | EC | gene rule | PMID
2HYOXPLACt2r: 2-Hydroxyphenylacetate transport in via proton symport reversible | 2-Hydroxyphenylacetate [extracellular space] + H+ [extracellular space] ⇌ 2-Hydroxyphenylacetate [cytosol] + H+ [cytosol] | several | - | - | -
33HPHACt2r: 3-Hydroxyphenylacetate transport in via proton symport reversible | 3-Hydroxyphenylacetate [extracellular space] + H+ [extracellular space] ⇌ 3-Hydroxyphenylacetate [cytosol] + H+ [cytosol] | several | - | - | -
34DHPHAt2r: (3,4-dihydroxyphenyl)acetate transport in via proton symport reversible | (3,4-dihydroxyphenyl)acetate [extracellular space] + H+ [extracellular space] ⇌ (3,4-dihydroxyphenyl)acetate [cytosol] + H+ [cytosol] | several | - | - | -
ABUTt2r: Transport of 4-Aminobutyrate  via Proton Symport, Reversible | 4-Aminobutanoate [extracellular space] + H+ [extracellular space] ⇌ 4-Aminobutanoate [cytosol] + H+ [cytosol] | several | - | KEI_RS0108995 or KEI_RS0112415 | -
ACALDt: Acetaldehyde Reversible Transport | Acetaldehyde [extracellular space] ⇌ Acetaldehyde [cytosol] | several | - | - | -
ACGAMt2: N-acetylglucosamine transport via proton symport irreversible | N-acetyl-D-glucosamine [extracellular space] + H+ [extracellular space] → N-acetyl-D-glucosamine [cytosol] + H+ [cytosol] | several | - | - | -
ACGApts: N-Acetyl-D-glucosamine transport via PEP:Pyr PTS | N-acetyl-D-glucosamine [extracellular space] + Phosphoenolpyruvate [cytosol] → N-acetyl-D-glucosamine 6-phosphate(2-) [cytosol] + Pyruvate [cytosol] | several | 2.7.1.69 | (KEI_RS0129325 or KEI_RS0123230) and KEI_RS0129330 and KEI_RS0129335 and KEI_RS0129335 | -
PYRt2r: Transport of Pyruvate Reversible via Proton Symport | H+ [extracellular space] + Pyruvate [extracellular space] ⇌ H+ [cytosol] + Pyruvate [cytosol] | several | - | - | -
ACtr: acetate transporter | Acetate [extracellular space] ⇌ Acetate [cytosol] | several | - | - | -
ADOCBLabc: Adenosylcobalamin transport via ABC system | Adenosylcobalamin [extracellular space] + ATP [cytosol] + H2O [cytosol] → Adenosylcobalamin [cytosol] + ADP [cytosol] + H+ [cytosol] + phosphate [cytosol] | several | - | 1078016.3.1591_54.peg or 1078016.3.1594_55.peg or 1078016.3.1595_56.peg or 1078016.3.1596_54.peg | -
AKGt2r: 2-oxoglutarate reversible transport via symport | 2-Oxoglutarate [extracellular space] + H+ [extracellular space] ⇌ 2-Oxoglutarate [cytosol] + H+ [cytosol] | several | - | KEI_RS0108820 | -
ALAASPabc: L-alanyl-L-aspartate transport via ABC system | L-alanyl-L-aspartate [extracellular space] + ATP [cytosol] + H2O [cytosol] → ADP [cytosol] + L-alanyl-L-aspartate [cytosol] + H+ [cytosol] + phosphate [cytosol] | several | - | (KEI_RS0116015 or KEI_RS0105975 or KEI_RS0111660 or KEI_RS35415) or (KEI_RS0111655 or KEI_RS0116360 or KEI_RS0116020 or KEI_RS35420) or (KEI_RS0113910 or KEI_RS0114075 or KEI_RS0117755 or KEI_RS0104660 or KEI_RS0104950 or KEI_RS0111640 or KEI_RS0100905 or KEI_RS0111615) or (KEI_RS0105960 or KEI_RS0116030 or KEI_RS0123855 or KEI_RS0116435 or KEI_RS0105955 or KEI_RS0114315) | -
ALAGLNabc: L-alanyl-L-glutamine transport via ABC system | L-alanyl-L-glutamine [extracellular space] + ATP [cytosol] + H2O [cytosol] → ADP [cytosol] + L-alanyl-L-glutamine [cytosol] + H+ [cytosol] + phosphate [cytosol] | several | - | (KEI_RS0116015 or KEI_RS0105975 or KEI_RS0111660 or KEI_RS35415) or (KEI_RS0116360 or KEI_RS0111655 or KEI_RS35420 or KEI_RS0116020) or (KEI_RS0104950 or KEI_RS0111640 or KEI_RS0111615 or KEI_RS0100905 or KEI_RS0114075 or KEI_RS0117755 or KEI_RS0113910 or KEI_RS0104660) or (KEI_RS0116435 or KEI_RS0114315 or KEI_RS0105955 or KEI_RS0105960 or KEI_RS0116030 or KEI_RS0123855) | -
ALAGLUabc: L-alanyl-L-glutamate transport via ABC system | L-alanyl-L-glutamate [extracellular space] + ATP [cytosol] + H2O [cytosol] → ADP [cytosol] + L-alanyl-L-glutamate [cytosol] + H+ [cytosol] + phosphate [cytosol] | several | - | (KEI_RS0105975 or KEI_RS0116015 or KEI_RS35415 or KEI_RS0111660) or (KEI_RS0111655 or KEI_RS0116360 or KEI_RS35420 or KEI_RS0116020) or (KEI_RS0113910 or KEI_RS0114075 or KEI_RS0117755 or KEI_RS0104660 or KEI_RS0104950 or KEI_RS0111640 or KEI_RS0111615 or KEI_RS0100905) or (KEI_RS0105960 or KEI_RS0123855 or KEI_RS0116030 or KEI_RS0116435 or KEI_RS0114315 or KEI_RS0105955) | -
ALAGLYabc: L-alanylglycine transport via ABC system | L-alanylglycine [extracellular space] + ATP [cytosol] + H2O [cytosol] → ADP [cytosol] + L-alanylglycine [cytosol] + H+ [cytosol] + phosphate [cytosol] | several | - | (KEI_RS0105975 or KEI_RS0116015 or KEI_RS35415 or KEI_RS0111660) or (KEI_RS0116360 or KEI_RS0111655 or KEI_RS0116020 or KEI_RS35420) or (KEI_RS0104950 or KEI_RS0111640 or KEI_RS0100905 or KEI_RS0111615 or KEI_RS0117755 or KEI_RS0114075 or KEI_RS0113910 or KEI_RS0104660) or (KEI_RS0123855 or KEI_RS0116030 or KEI_RS0105960 or KEI_RS0105955 or KEI_RS0114315 or KEI_RS0116435) | -
ALAHISabc: L-alanyl-L-histidine transport via ABC system | L-alanyl-L-histidine [extracellular space] + ATP [cytosol] + H2O [cytosol] → ADP [cytosol] + L-alanyl-L-histidine [cytosol] + H+ [cytosol] + phosphate [cytosol] | several | - | (KEI_RS0111660 or KEI_RS35415 or KEI_RS0116015 or KEI_RS0105975) or (KEI_RS0111655 or KEI_RS0116360 or KEI_RS35420 or KEI_RS0116020) or (KEI_RS0111640 or KEI_RS0111615 or KEI_RS0100905 or KEI_RS0104950 or KEI_RS0104660 or KEI_RS0117755 or KEI_RS0114075 or KEI_RS0113910) or (KEI_RS0105960 or KEI_RS0123855 or KEI_RS0116030 or KEI_RS0116435 or KEI_RS0105955 or KEI_RS0114315) | -
ALALEUabc: L-alanyl-L-leucine transport via ABC system | L-alanyl-L-leucine [extracellular space] + ATP [cytosol] + H2O [cytosol] → ADP [cytosol] + L-alanyl-L-leucine [cytosol] + H+ [cytosol] + phosphate [cytosol] | several | - | (KEI_RS0111660 or KEI_RS35415 or KEI_RS0116015 or KEI_RS0105975) or (KEI_RS0116360 or KEI_RS0111655 or KEI_RS35420 or KEI_RS0116020) or (KEI_RS0104950 or KEI_RS0111640 or KEI_RS0111615 or KEI_RS0100905 or KEI_RS0104660 or KEI_RS0113910 or KEI_RS0114075 or KEI_RS0117755) or (KEI_RS0123855 or KEI_RS0116030 or KEI_RS0105960 or KEI_RS0105955 or KEI_RS0114315 or KEI_RS0116435) | -
ALAPAT4te: Transport of Alanine via Pat4 | L-alanine [extracellular space] ⇌ L-alanine [cytosol] | several | - | 1078016.3.704.peg | -
ALATHRabc: L-alanyl-L-threonine transport via ABC system | L-alanyl-L-threonine [extracellular space] + ATP [cytosol] + H2O [cytosol] → ADP [cytosol] + L-alanyl-L-threonine [cytosol] + H+ [cytosol] + phosphate [cytosol] | several | - | (KEI_RS0105975 or KEI_RS0116015 or KEI_RS35415 or KEI_RS0111660) or (KEI_RS0111655 or KEI_RS0116360 or KEI_RS0116020 or KEI_RS35420) or (KEI_RS0104660 or KEI_RS0114075 or KEI_RS0117755 or KEI_RS0113910 or KEI_RS0104950 or KEI_RS0111640 or KEI_RS0111615 or KEI_RS0100905) or (KEI_RS0123855 or KEI_RS0116030 or KEI_RS0105960 or KEI_RS0105955 or KEI_RS0114315 or KEI_RS0116435) | -
ALLTNt2r: Allatoin transport in via proton symport | Allantoin [extracellular space] + H+ [extracellular space] ⇌ Allantoin [cytosol] + H+ [cytosol] | several | - | KEI_RS0114195 or KEI_RS0106615 | -
ARBTpts: arbutin transport via PEP:Pyr PTS | Arbutin [extracellular space] + Phosphoenolpyruvate [cytosol] → Arbutin 6-phosphate [cytosol] + Pyruvate [cytosol] | several | - | (KEI_RS0123230 or KEI_RS0129325) and unknown genes and KEI_RS0129330 | -
ASO3t: arsenite transport via diffusion | arsenite [extracellular space] ⇌ arsenite [cytosol] | several | - | KEI_RS0127665 | -
ASO4t: Arsenate transport via permease | arsenate [extracellular space] ⇌ arsenate [cytosol] | several | - | KEI_RS0127665 | -
BTNabc: Biotin transport via ABC system | ATP [cytosol] + Biotin [extracellular space] + H2O [cytosol] → ADP [cytosol] + Biotin [cytosol] + H+ [cytosol] + phosphate [cytosol] | several | - | 1078016.3.4688_18.peg or 1078016.3.4689_16.peg | -
BUTSO3abc: butanesulfonate transport via ABC system | ATP [cytosol] + butanesulfonate [extracellular space] + H2O [cytosol] → ADP [cytosol] + butanesulfonate [cytosol] + H+ [cytosol] + phosphate [cytosol] | several | - | KEI_RS0110590 and (KEI_RS0110250 or KEI_RS0110565) and (KEI_RS0110560 or KEI_RS0110245 or KEI_RS0110620) | -
BZAMt2r: Benzamide transport via proton symport | Benzamide [extracellular space] + H+ [extracellular space] ⇌ Benzamide [cytosol] + H+ [cytosol] | several | - | - | -
BZte: beta-glucuronidase reaction product export Benzoate | benzoate [cytosol] → benzoate [extracellular space] | several | - | - | -
CAt4i: Calcium transport via proton antiport, irreversible | calcium(2+) [extracellular space] + H+ [cytosol] → calcium(2+) [cytosol] + H+ [extracellular space] | several | - | - | -
CBL1abc: Cob(1)alamin transport via ABC system | ATP [cytosol] + Cob(I)alamin [extracellular space] + H2O [cytosol] → ADP [cytosol] + Cob(I)alamin [cytosol] + H+ [cytosol] + phosphate [cytosol] | several | 3.6.3.33 | KEI_RS0107875 and unknown gene and (KEI_RS0109560 or KEI_RS0108435 or KEI_RS0117335 or KEI_RS0107870 or KEI_RS0128205 or KEI_RS0121890) and unknown gene | -
CBL2abc: Cob(II)alamin transport via ABC system | ATP [cytosol] + Cob(II)alamin [extracellular space] + H2O [cytosol] → ADP [cytosol] + Cob(II)alamin [cytosol] + H+ [cytosol] + phosphate [cytosol] | several | - | (KEI_RS0117335 or KEI_RS0108435 or KEI_RS0109560 or KEI_RS0128205 or KEI_RS0107870 or KEI_RS0121890) and KEI_RS0107875 and unknown gene | -
CD2abc1: cadmium transport out via ABC system | ATP [cytosol] + Cadmium [cytosol] + H2O [cytosol] → ADP [cytosol] + Cadmium [extracellular space] + H+ [cytosol] + phosphate [cytosol] | several | 3.6.3.3, 3.6.3.46 | KEI_RS0126310 or KEI_RS0118295 or KEI_RS0118135 or KEI_RS0116605 or KEI_RS0102885 or KEI_RS0126295 or KEI_RS0118340 or KEI_RS0118130 | -
CD2t6r: cadmium transport out via antiport, reversible | Cadmium [cytosol] + H+ [extracellular space] + potassium [extracellular space] ⇌ Cadmium [extracellular space] + H+ [cytosol] + potassium [cytosol] | several | - | KEI_RS0126520 or KEI_RS0112255 or KEI_RS0130775 | -
Kt1r: potassium transport via uniport reversible (facilitated diffusion) | potassium [extracellular space] ⇌ potassium [cytosol] | several | - | - | -
Kt3: potassium proton antiporter irreversible | H+ [extracellular space] + potassium [cytosol] → H+ [cytosol] + potassium [extracellular space] | several | - | KEI_RS0123515 or KEI_RS0123510 | -
HKt: H+/K+ Gastric/Non-Gastric P-ATPase And ABC ATPase | ATP [cytosol] + H2O [cytosol] + potassium [extracellular space] → ADP [cytosol] + H+ [extracellular space] + potassium [cytosol] + phosphate [cytosol] | several | 3.6.3.10, 3.6.3.12 | KEI_RS0128035 or KEI_RS0128040 or KEI_RS0128030 | -
ZN2t4: Zinc transport out via antiport | H+ [extracellular space] + potassium [extracellular space] + Zinc [cytosol] ⇌ H+ [cytosol] + potassium [cytosol] + Zinc [extracellular space] | several | - | KEI_RS0112255 or KEI_RS0130775 or KEI_RS0126520 | -
ZNabc: zinc transport via ABC system | ATP [cytosol] + H2O [cytosol] + Zinc [extracellular space] → ADP [cytosol] + H+ [cytosol] + phosphate [cytosol] + Zinc [cytosol] | several | 3.6.3.5 | KEI_RS0115165 and KEI_RS0115160 and KEI_RS0115170 | -
CGLYabc: L-cysteinylglycine transport via ABC system | ATP [cytosol] + L-cysteinylglycine [extracellular space] + H2O [cytosol] → ADP [cytosol] + L-cysteinylglycine [cytosol] + H+ [cytosol] + phosphate [cytosol] | several | - | (KEI_RS0105975 or KEI_RS0116015 or KEI_RS35415 or KEI_RS0111660) or (KEI_RS35420 or KEI_RS0116020 or KEI_RS0116360 or KEI_RS0111655) or (KEI_RS0111640 or KEI_RS0111615 or KEI_RS0100905 or KEI_RS0104950 or KEI_RS0113910 or KEI_RS0117755 or KEI_RS0114075 or KEI_RS0104660) or (KEI_RS0116435 or KEI_RS0114315 or KEI_RS0105955 or KEI_RS0105960 or KEI_RS0116030 or KEI_RS0123855) | -
CHLt2r: choline transport via proton symport, reversible | Choline [extracellular space] + H+ [extracellular space] ⇌ Choline [cytosol] + H+ [cytosol] | several | - | KEI_RS0117675 or KEI_RS0102945 or KEI_RS0114170 | -
CITt2: citrate transport in via proton symport | Citrate [extracellular space] + H+ [extracellular space] → Citrate [cytosol] + H+ [cytosol] | several | - | - | -
CO2t: CO2 Transporter via Diffusion | CO2 [extracellular space] ⇌ CO2 [cytosol] | several | - | - | -
COBALTt5: cobalt transport in/out via permease (no H+) | Co2+ [cytosol] ⇌ Co2+ [extracellular space] | several | - | KEI_RS0105935 or KEI_RS0130140 | -
CSNt2: cytosine transport in via proton symport | cytosine [extracellular space] + H+ [extracellular space] → cytosine [cytosol] + H+ [cytosol] | several | - | (KEI_RS0107580 and unknown gene) or (KEI_RS0106615 or KEI_RS0114195) | -
DALAt2r: D-Alanine Transport via Proton Symport | D-alanine [extracellular space] + H+ [extracellular space] ⇌ D-alanine [cytosol] + H+ [cytosol] | several | - | KEI_RS0103460 or (unknown gene and KEI_RS0103460) | -
DHCINNMt2r: 2,3-dihydroxicinnamic acid transport in via proton symport reversible | 2,3-dihydroxicinnamic acid [extracellular space] + H+ [extracellular space] ⇌ 2,3-dihydroxicinnamic acid [cytosol] + H+ [cytosol] | several | - | - | -
DHPPPNt2r: 3-(2,3-Dihydroxyphenyl)propanoate transport in via proton symport reversible | 3-(2,3-Dihydroxyphenyl)propanoate [extracellular space] + H+ [extracellular space] ⇌ 3-(2,3-Dihydroxyphenyl)propanoate [cytosol] + H+ [cytosol] | several | - | - | -
DRIBabc: Deoxyribose transport via ABC system | ATP [cytosol] + 2-deoxy-D-ribose [extracellular space] + H2O [cytosol] → ADP [cytosol] + 2-deoxy-D-ribose [cytosol] + H+ [cytosol] + phosphate [cytosol] | several | - | KEI_RS0112365 and unknown gene and (KEI_RS0117565 or KEI_RS35245 or KEI_RS0107430) and (KEI_RS0107435 or KEI_RS0117560) | -
DSERt2r: d_Serine transport via proton symport | H+ [extracellular space] + D-serine [extracellular space] ⇌ H+ [cytosol] + D-serine [cytosol] | several | - | KEI_RS0103460 | -
ETHAt2: Ethanolamine transport in via proton symport | Ethanolamine [extracellular space] + H+ [extracellular space] → Ethanolamine [cytosol] + H+ [cytosol] | several | - | KEI_RS0100125 | -
ETHSO3abc: ethanesulfonate transport via ABC system | ATP [cytosol] + ethanesulfonate [extracellular space] + H2O [cytosol] → ADP [cytosol] + ethanesulfonate [cytosol] + H+ [cytosol] + phosphate [cytosol] | several | - | KEI_RS0110590 and (KEI_RS0110250 or KEI_RS0110565) and (KEI_RS0110620 or KEI_RS0110245 or KEI_RS0110560) | -
ETOHt2r: ethanol reversible transport via proton symport | Ethanol [extracellular space] + H+ [extracellular space] ⇌ Ethanol [cytosol] + H+ [cytosol] | several | - | - | -
FE2abc: iron (II) transport via ABC system | ATP [cytosol] + Fe2+ [extracellular space] + H2O [cytosol] → ADP [cytosol] + Fe2+ [cytosol] + H+ [cytosol] + phosphate [cytosol] | several | - | - | -
FE3abc: iron (III) transport via ABC system | ATP [cytosol] + Fe3+ [extracellular space] + H2O [cytosol] → ADP [cytosol] + Fe3+ [cytosol] + H+ [cytosol] + phosphate [cytosol] | several | 3.6.3.30 | - | -
FE3t4: iron III transport | Fe3+ [extracellular space] → Fe3+ [cytosol] | several | - | KEI_RS0102515 and KEI_RS0102510 | -
FEDCabc: iron (III) dicitrate transport via ABC system | ATP [cytosol] + 2 Citrate [extracellular space] + Fe3+ [extracellular space] + H2O [cytosol] → ADP [cytosol] + 2 Citrate [cytosol] + Fe3+ [cytosol] + H+ [cytosol] + phosphate [cytosol] | several | - | (KEI_RS0113700 or KEI_RS0121345) or KEI_RS0119805 | -
FRUpts: D-fructose transport via PEP:Pyr PTS | D-Fructose [extracellular space] + Phosphoenolpyruvate [cytosol] → D-Fructose 1-phosphate [cytosol] + Pyruvate [cytosol] | several | - | KEI_RS0129330 and KEI_RS0123215 and KEI_RS0123215 and KEI_RS0123215 and (KEI_RS0123230 or KEI_RS0129325) | -
FUMt2r: fumarate reversible transport via symport | Fumarate [extracellular space] + H+ [extracellular space] ⇌ Fumarate [cytosol] + H+ [cytosol] | several | - | - | -
GALTpts: Galactitol transport via PEP:Pyr PTS | galactitol [extracellular space] + Phosphoenolpyruvate [cytosol] → Galactitol 1-phosphate [cytosol] + Pyruvate [cytosol] | several | - | unknown genes and (KEI_RS0129325 or KEI_RS0123230) and KEI_RS0129330 and unknown gene | -
GAMpts: D-glucosamine transport via PEP:Pyr PTS | D-Glucosamine [extracellular space] + Phosphoenolpyruvate [cytosol] → D-Glucosamine 6-phosphate [cytosol] + Pyruvate [cytosol] | several | - | (KEI_RS0129325 or KEI_RS0123230) and KEI_RS0129330 | -
GCALDt: Glycoaldehydye reversible transport | glycolaldehyde [extracellular space] ⇌ glycolaldehyde [cytosol] | several | - | - | -
GLCNt2r: D-gluconate transport via proton symport, reversible | D-gluconate [extracellular space] + H+ [extracellular space] ⇌ D-gluconate [cytosol] + H+ [cytosol] | several | - | - | -
GLCabc: D-glucose transport via ABC system | ATP [cytosol] + D-glucose [extracellular space] + H2O [cytosol] → ADP [cytosol] + D-glucose [cytosol] + H+ [cytosol] + phosphate [cytosol] | several | 3.6.3.17 | - | -
GLCpts: D-glucose transport via PEP:Pyr PTS | D-glucose [extracellular space] + Phosphoenolpyruvate [cytosol] → D-Glucose 6-phosphate [cytosol] + Pyruvate [cytosol] | several | - | (KEI_RS0123230 or KEI_RS0129325) and unknown genes and KEI_RS0129330 | -
GLCt2: D-glucose transport in via proton symport | D-glucose [extracellular space] + H+ [extracellular space] → D-glucose [cytosol] + H+ [cytosol] | several | - | KEI_RS0123555 | -
GLUt2r: L-glutamate transport via proton symport, reversible | L-glutamate [extracellular space] + H+ [extracellular space] ⇌ L-glutamate [cytosol] + H+ [cytosol] | several | - | KEI_RS0129775 | -
GLYASNabc: Glycyl-L-asparagine transport via ABC system | ATP [cytosol] + Glycyl-L-asparagine [extracellular space] + H2O [cytosol] → ADP [cytosol] + Glycyl-L-asparagine [cytosol] + H+ [cytosol] + phosphate [cytosol] | several | - | (KEI_RS35415 or KEI_RS0111660 or KEI_RS0105975 or KEI_RS0116015) or (KEI_RS35420 or KEI_RS0116020 or KEI_RS0116360 or KEI_RS0111655) or (KEI_RS0104950 or KEI_RS0100905 or KEI_RS0111640 or KEI_RS0111615 or KEI_RS0104660 or KEI_RS0113910 or KEI_RS0117755 or KEI_RS0114075) or (KEI_RS0116435 or KEI_RS0114315 or KEI_RS0105955 or KEI_RS0105960 or KEI_RS0116030 or KEI_RS0123855) | -
GLYASPabc: Glycyl-L-aspartate transport via ABC system | ATP [cytosol] + Glycyl-L-aspartate [extracellular space] + H2O [cytosol] → ADP [cytosol] + Glycyl-L-aspartate [cytosol] + H+ [cytosol] + phosphate [cytosol] | several | - | (KEI_RS0111660 or KEI_RS35415 or KEI_RS0116015 or KEI_RS0105975) or (KEI_RS0116020 or KEI_RS35420 or KEI_RS0111655 or KEI_RS0116360) or (KEI_RS0104950 or KEI_RS0111640 or KEI_RS0111615 or KEI_RS0100905 or KEI_RS0113910 or KEI_RS0114075 or KEI_RS0117755 or KEI_RS0104660) or (KEI_RS0123855 or KEI_RS0116030 or KEI_RS0105960 or KEI_RS0105955 or KEI_RS0114315 or KEI_RS0116435) | -
GLYBabc: Glycine betaine transport via ABC system | ATP [cytosol] + glycine betaine [extracellular space] + H2O [cytosol] → ADP [cytosol] + glycine betaine [cytosol] + H+ [cytosol] + phosphate [cytosol] | several | - | (KEI_RS0130105 or KEI_RS0105555) or KEI_RS0130100 or KEI_RS0130115 | -
GLYC3Pabc: sn-Glycerol 3-phosphate transport via ABC system | ATP [cytosol] + Glycerol 3-phosphate [extracellular space] + H2O [cytosol] → ADP [cytosol] + Glycerol 3-phosphate [cytosol] + H+ [cytosol] + phosphate [cytosol] | several | 3.6.3.20 | (KEI_RS0105865 or KEI_RS0110150) or KEI_RS0105870 or KEI_RS0105875 or KEI_RS0105880 | -
GLYCYSabc: Gly-Cys ABC transporter | ATP [cytosol] + Gly-Cys [extracellular space] + H2O [cytosol] → ADP [cytosol] + Gly-Cys [cytosol] + H+ [cytosol] + phosphate [cytosol] | several | - | (KEI_RS0116015 or KEI_RS0105975 or KEI_RS0111660 or KEI_RS35415) or (KEI_RS0116360 or KEI_RS0111655 or KEI_RS35420 or KEI_RS0116020) or (KEI_RS0104660 or KEI_RS0113910 or KEI_RS0117755 or KEI_RS0114075 or KEI_RS0104950 or KEI_RS0111640 or KEI_RS0111615 or KEI_RS0100905) or (KEI_RS0105955 or KEI_RS0114315 or KEI_RS0116435 or KEI_RS0116030 or KEI_RS0123855 or KEI_RS0105960) | -
GLYCt: Glycerol Transport via Channel | Glycerol [cytosol] ⇌ Glycerol [extracellular space] | several | - | KEI_RS0104100 | -
GLYGLNabc: Glycyl-L-glutamine transport via ABC system | ATP [cytosol] + Glycyl-L-glutamine [extracellular space] + H2O [cytosol] → ADP [cytosol] + Glycyl-L-glutamine [cytosol] + H+ [cytosol] + phosphate [cytosol] | several | - | (KEI_RS0111660 or KEI_RS35415 or KEI_RS0116015 or KEI_RS0105975) or (KEI_RS0116020 or KEI_RS35420 or KEI_RS0111655 or KEI_RS0116360) or (KEI_RS0104950 or KEI_RS0100905 or KEI_RS0111640 or KEI_RS0111615 or KEI_RS0113910 or KEI_RS0117755 or KEI_RS0114075 or KEI_RS0104660) or (KEI_RS0105960 or KEI_RS0116030 or KEI_RS0123855 or KEI_RS0116435 or KEI_RS0114315 or KEI_RS0105955) | -
GLYGLUabc: Glycyl-L-glutamate transport via ABC system | ATP [cytosol] + Glycyl-L-glutamate [extracellular space] + H2O [cytosol] → ADP [cytosol] + Glycyl-L-glutamate [cytosol] + H+ [cytosol] + phosphate [cytosol] | several | - | (KEI_RS0116015 or KEI_RS0105975 or KEI_RS0111660 or KEI_RS35415) or (KEI_RS0111655 or KEI_RS0116360 or KEI_RS35420 or KEI_RS0116020) or (KEI_RS0117755 or KEI_RS0114075 or KEI_RS0113910 or KEI_RS0104660 or KEI_RS0104950 or KEI_RS0111640 or KEI_RS0111615 or KEI_RS0100905) or (KEI_RS0123855 or KEI_RS0116030 or KEI_RS0105960 or KEI_RS0114315 or KEI_RS0105955 or KEI_RS0116435) | -
GLYLEUPEPT1tc: Transport of Glycylleucine by the Apical Pept1 Amino Acid Transporters | Glycylleucine [extracellular space] + H+ [extracellular space] → Glycylleucine [cytosol] + H+ [cytosol] | several | - | (KEI_RS0105975 or KEI_RS0116015 or KEI_RS35415 or KEI_RS0111660) or (KEI_RS0116360 or KEI_RS0111655 or KEI_RS0116020 or KEI_RS35420) or (KEI_RS0104950 or KEI_RS0111640 or KEI_RS0111615 or KEI_RS0100905 or KEI_RS0114075 or KEI_RS0117755 or KEI_RS0113910 or KEI_RS0104660) or (KEI_RS0114315 or KEI_RS0105955 or KEI_RS0116435 or KEI_RS0116030 or KEI_RS0123855 or KEI_RS0105960) | -
GLYMETabc: Glycyl-L-methionine transport via ABC system | ATP [cytosol] + Glycyl-L-methionine [extracellular space] + H2O [cytosol] → ADP [cytosol] + Glycyl-L-methionine [cytosol] + H+ [cytosol] + phosphate [cytosol] | several | - | (KEI_RS0116015 or KEI_RS0105975 or KEI_RS0111660 or KEI_RS35415) or (KEI_RS0111655 or KEI_RS0116360 or KEI_RS35420 or KEI_RS0116020) or (KEI_RS0111640 or KEI_RS0111615 or KEI_RS0100905 or KEI_RS0104950 or KEI_RS0104660 or KEI_RS0114075 or KEI_RS0117755 or KEI_RS0113910) or (KEI_RS0105960 or KEI_RS0116030 or KEI_RS0123855 or KEI_RS0116435 or KEI_RS0105955 or KEI_RS0114315) | -
GLYPHEabc: Glycyl-L-phenylalanine transport via ABC system | ATP [cytosol] + Glycylphenylalanine [extracellular space] + H2O [cytosol] → ADP [cytosol] + Glycylphenylalanine [cytosol] + H+ [cytosol] + phosphate [cytosol] | several | - | (KEI_RS35415 or KEI_RS0111660 or KEI_RS0105975 or KEI_RS0116015) or (KEI_RS35420 or KEI_RS0116020 or KEI_RS0116360 or KEI_RS0111655) or (KEI_RS0104660 or KEI_RS0113910 or KEI_RS0114075 or KEI_RS0117755 or KEI_RS0111640 or KEI_RS0111615 or KEI_RS0100905 or KEI_RS0104950) or (KEI_RS0116030 or KEI_RS0123855 or KEI_RS0105960 or KEI_RS0114315 or KEI_RS0105955 or KEI_RS0116435) | -
GLYPROabc: Glycyl-L-proline transport via ABC system | ATP [cytosol] + Glycylproline [extracellular space] + H2O [cytosol] → ADP [cytosol] + Glycylproline [cytosol] + H+ [cytosol] + phosphate [cytosol] | several | - | (KEI_RS35415 or KEI_RS0111660 or KEI_RS0105975 or KEI_RS0116015) or (KEI_RS35420 or KEI_RS0116020 or KEI_RS0111655 or KEI_RS0116360) or (KEI_RS0104660 or KEI_RS0114075 or KEI_RS0117755 or KEI_RS0113910 or KEI_RS0111640 or KEI_RS0100905 or KEI_RS0111615 or KEI_RS0104950) or (KEI_RS0116030 or KEI_RS0123855 or KEI_RS0105960 or KEI_RS0114315 or KEI_RS0105955 or KEI_RS0116435) | -